One subsystem of The Consensus Genome-Scale Metabolic Model of Yeast (hongzhonglu/digital_cell_course), a genome-scale metabolic model of Saccharomyces cerevisiae S288C: 37 reactions and 9 genes.

1. reduced glutathione via ABC system
   ATP [cytoplasm] + glutathione [cytoplasm] + H2O [cytoplasm] => ADP [cytoplasm] + glutathione [vacuole] + H+ [cytoplasm] + phosphate [cytoplasm]
   Genes: YCF1 [YDR135C]
   Evidence: PMID 9729482
   MetaNetX MNXR100447

2. glutathione transport
   glutathione [cytoplasm] <=> glutathione [vacuole]
   Genes: YCF1 [YDR135C] or BPT1 [YLL015W]
   Evidence: PMID 10790694
   MetaNetX MNXR100449

3. glycogen vacuolar 'transport' via autophagy
   glycogen [cytoplasm] => glycogen [vacuole]
   Evidence: PMID 11486014
   MetaNetX MNXR100211

4. L-arganine transport
   H+ [vacuole] + L-arginine [cytoplasm] => H+ [cytoplasm] + L-arginine [vacuole]
   Genes: YPQ1 [YOL092W] or VBA2 [YBR293W]
   Evidence: PMID 15572352
   MetaNetX MNXR95954

5. L-asparagine transport
   H+ [vacuole] + L-asparagine [cytoplasm] => H+ [cytoplasm] + L-asparagine [vacuole]
   Genes: AVT1 [YJR001W]
   Evidence: PMID 11274162
   MetaNetX MNXR96067

6. L-glutamine transport
   H+ [vacuole] + L-glutamine [cytoplasm] => H+ [cytoplasm] + L-glutamine [vacuole]
   Genes: AVT1 [YJR001W]
   Evidence: PMID 11274162
   MetaNetX MNXR100262

7. L-histidine transport, vacuolar
   H+ [vacuole] + L-histidine [cytoplasm] => H+ [cytoplasm] + L-histidine [vacuole]
   Genes: YPQ1 [YOL092W] or VBA2 [YBR293W] or VBA3 [YCL069W] or VBA1 [YMR088C]
   Evidence: PMID 15572352
   MetaNetX MNXR100647

8. L-isoleucine transport
   H+ [vacuole] + L-isoleucine [cytoplasm] => H+ [cytoplasm] + L-isoleucine [vacuole]
   Genes: AVT1 [YJR001W]
   Evidence: PMID 11274162
   MetaNetX MNXR100825

9. L-leucine transport, vacuoluar
   H+ [vacuole] + L-leucine [cytoplasm] => H+ [cytoplasm] + L-leucine [vacuole]
   Genes: AVT1 [YJR001W]
   Evidence: PMID 11274162
   MetaNetX MNXR101058

10. L-lysine transport
   H+ [vacuole] + L-lysine [cytoplasm] => H+ [cytoplasm] + L-lysine [vacuole]
   Genes: YPQ1 [YOL092W] or VBA2 [YBR293W] or VBA3 [YCL069W] or VBA1 [YMR088C]
   Evidence: PMID 15572352
   MetaNetX MNXR101267

11. L-tyrosine transport
   H+ [vacuole] + L-tyrosine [cytoplasm] => H+ [cytoplasm] + L-tyrosine [vacuole]
   Genes: VBA2 [YBR293W] or AVT1 [YJR001W]
   Evidence: PMID 15572352
   MetaNetX MNXR105005

12. glucose transport, vacuolar
   D-glucose [cytoplasm] <=> D-glucose [vacuole]
   Genes: VVS1 [YBR241C]
   MetaNetX MNXR100188

13. H+ diffusion
   H+ [cytoplasm] <=> H+ [vacuole]
   MetaNetX MNXR100765

14. trehalose vacuolar transport
   trehalose [cytoplasm] <=> trehalose [vacuole]
   MetaNetX MNXR104933

15. water diffusion
   H2O [cytoplasm] <=> H2O [vacuole]
   MetaNetX MNXR98641

16. Vacuolar cation-chloride cotransporter 1 (Vacuolar homolog of CCC family protein 1), EC 3.6.3.7
   sodium [vacuole] + potassium [vacuole] + chloride [vacuole] <=> potassium [cytoplasm] + sodium [cytoplasm] + chloride [cytoplasm]
   Genes: VHC1 [YBR235W]
   Note: added after new annotation (PR #142)

17. Probable metabolite transport protein YBR241C
   D-fructose [cytoplasm] <=> D-fructose [vacuole]
   Genes: VVS1 [YBR241C]
   Note: added after new annotation (PR #142)

18. Probable metabolite transport protein YBR241C
   D-galactose [cytoplasm] <=> D-galactose [vacuole]
   Genes: VVS1 [YBR241C]
   Note: added after new annotation (PR #142)

19. L-alanyl-L-glutamate transport in via proton symport
   H+ [cytoplasm] + Ala-Glu [cytoplasm] <=> H+ [vacuole] + Ala-Glu [vacuole]
   MetaNetX MNXR101006
   Note: added after the Biolog update (PR #149); rhea:35131;Ala-Glu_N Source

20. Ala-Thr transport via proton symport
   H+ [cytoplasm] + Ala-Thr [cytoplasm] <=> H+ [vacuole] + Ala-Thr [vacuole]
   Note: added after the Biolog update (PR #149); Ala-Thr_N Source

21. Gly-Met transport via proton symport
   H+ [cytoplasm] + Gly-Met [cytoplasm] <=> H+ [vacuole] + Gly-Met [vacuole]
   MetaNetX MNXR137072
   Note: added after the Biolog update (PR #149); seed:rxn12552;Gly-Met_N Source

22. Gly-Gln transport via proton symport
   H+ [cytoplasm] + Gly-Gln [cytoplasm] <=> H+ [vacuole] + Gly-Gln [vacuole]
   MetaNetX MNXR137074
   Note: added after the Biolog update (PR #149); seed:rxn12555;Gly-Gln_N Source

23. Ala-Gln transport via proton symport
   H+ [cytoplasm] + Ala-Gln [cytoplasm] <=> H+ [vacuole] + Ala-Gln [vacuole]
   MetaNetX MNXR137087
   Note: added after the Biolog update (PR #149); seed:rxn12568;Ala-Gln_N Source

24. Ala-His transport via proton symport
   H+ [cytoplasm] + Ala-His [cytoplasm] <=> H+ [vacuole] + Ala-His [vacuole]
   MetaNetX MNXR137107
   Note: added after the Biolog update (PR #149); seed:rxn12594;Ala-His_N Source

25. ala-L-asp-L transport via proton symport
   H+ [cytoplasm] + Ala-Asp [cytoplasm] <=> H+ [vacuole] + Ala-Asp [vacuole]
   MetaNetX MNXR137135
   Note: added after the Biolog update (PR #149); seed:rxn12628;Ala-Asp_N Source

26. Gly-Glu transport via proton symport (cytosol to vacuole)
   H+ [cytoplasm] + Gly-Glu [cytoplasm] <=> H+ [vacuole] + Gly-Glu [vacuole]
   Note: added after the Biolog update (PR #149); Gly-Glu_N Source

27. L-methionine transport, vacuoluar
   L-methionine [cytoplasm] <=> L-methionine [vacuole]
   Note: added after the Biolog update (PR #149); L-methionine_N Source

28. L-threonine transport, vacuoluar
   L-threonine [cytoplasm] <=> L-threonine [vacuole]
   Note: added after the Biolog update (PR #149); L-threonine_N Source

29. Met-Ala transport via proton symport (cytosol to vacuole)
   H+ [cytoplasm] + Met-Ala [cytoplasm] <=> H+ [vacuole] + Met-Ala [vacuole]
   Note: added after the Biolog update (PR #149); Met-Ala_N Source

30. Ala-Leu transport via proton symport (cytosol to vacuole)
   H+ [cytoplasm] + Ala-Leu [cytoplasm] <=> H+ [vacuole] + Ala-Leu [vacuole]
   Note: added after the Biolog update (PR #149); Ala-Leu_N Source

31. L-alanylglycine transport via proton antiport
   H+ [cytoplasm] + Ala-Gly [cytoplasm] <=> H+ [vacuole] + Ala-Gly [vacuole]
   MetaNetX MNXR137133
   Note: added after the Biolog update (PR #149); seed:rxn12625;Ala-Gly_N Source

32. Gly-Asn transport via proton symport
   H+ [cytoplasm] + Gly-Asn [cytoplasm] <=> H+ [vacuole] + Gly-Asn [vacuole]
   Note: added after the Biolog update (PR #149); Gly-Asn_N Source

33. L-alanine transport in via proton symport
   H+ [cytoplasm] + L-alanine [cytoplasm] <=> H+ [vacuole] + L-alanine [vacuole]
   MetaNetX MNXR95704
   Note: added after the Biolog update (PR #149); rhea:29443;L-alanine_N Source

34. Glycine transport (vacuole)
   H+ [cytoplasm] + L-glycine [cytoplasm] <=> H+ [vacuole] + L-glycine [vacuole]
   MetaNetX MNXR100368
   Note: added after the Biolog update (PR #149); rhea:28899;L-glycine_N Source

35. ATP transport, EC 2.7.4.6
   ATP [cytoplasm] + ADP [vacuole] <=> ADP [cytoplasm] + ATP [vacuole]
   MetaNetX MNXR96123
   Note: added after Gapfilling (PR #185); rhea:34999; unknown transporter

36. D-mannose 6-phosphate transport
   D-mannose 6-phosphate [cytoplasm] <=> D-mannose 6-phosphate [vacuole]
   MetaNetX MNXR101385
   Note: added after Gapfilling (PR #185); seed:rxn08880; unknown transporter

37. polyphosphate transport, v-c
   H+ [vacuole] + polyphosphate [vacuole] <=> H+ [cytoplasm] + polyphosphate [cytoplasm]
   Note: Volatile esters and polyphosphate curation (PR #337)

Subsystem: Transport [c, v]